Purine synthesis in Helicobacter pylori HP250BFiV
Subsystem of AGORA2 Helicobacter pylori HP250BFiV, a genome-scale metabolic model of Helicobacter pylori HP250BFiV, version 2.01. It holds 4 reactions and 4 genes.
Reactions are grouped by the subsystem they have in other AGORA2 strains.

reaction | equation | compartment | EC | gene rule | PMID
ADSL1r: adenylsuccinate lyase | N6-(1,2-Dicarboxyethyl)-AMP <=> AMP + Fumarate | cytoplasm | 4.3.2.2 | WP_000893845.1 or HMPREF1446_RS09350 or WP_000893845.1 or HMPREF1446_RS09350 | -
ADSL2r: adenylosuccinate lyase | (S)-2-[5-Amino-1-(5-phospho-D-ribosyl)imidazole-4-carboxamido]succinate <=> 5-Amino-1-(5-Phospho-D-ribosyl)imidazole-4-carboxamide + Fumarate | cytoplasm | 4.3.2.2 | HMPREF1446_RS09350 or WP_000893845.1 or HMPREF1446_RS09350 or WP_000893845.1 | -
PRAGS: phosphoribosylglycinamide synthetase | ATP + Glycine + 5-Phospho-beta-D-ribosylamine => ADP + N1-(5-Phospho-D-ribosyl)glycinamide + H+ + phosphate | cytoplasm | 6.3.4.13 | 1159074.3.759.peg | -
PRAIS: phosphoribosylaminoimidazole synthase | ATP + 2-(Formamido)-N1-(5-phospho-D-ribosyl)acetamidine => ADP + 5-amino-1-(5-phospho-D-ribosyl)imidazole + 2 H+ + phosphate | cytoplasm | 6.3.3.1 | 1159074.3.39_11.peg | -